reductive glycine pathway of autotrophic CO2 fixation in an organism or community that the file does not name
Subsystem of SRR22360841_bin.2 (ParkinsonLab/Chicken_microbiome), a genome-scale metabolic model of an organism or community that the file does not name. It holds 6 reactions and 2 genes.

reaction | equation | compartment | EC | gene rule | PMID
rxn00175_c0: Acetate:CoA ligase (AMP-forming) | ATP + CoA + Acetate → AMP + H+ + Acetyl-CoA + PPi | cytosol | 6.2.1.1 | - | -
rxn00225_c0: ATP:acetate phosphotransferase | ATP + Acetate ⇌ ADP + Acetylphosphate | cytosol | 2.7.2.1 | k141_3109_6_1052 | -
rxn00226_c0: ATP:acetate adenylyltransferase | ATP + Acetate → PPi + Acetyl adenylate | cytosol | 6.2.1.1 | - | -
rxn00176_c0: acetyl adenylate:CoA acetyltransferase | CoA + Acetyl adenylate → AMP + H+ + Acetyl-CoA | cytosol | 6.2.1.1 | - | -
rxn00907_c0: 5,10-methylenetetrahydrofolate:NADP+ oxidoreductase | NADP + 5-10-Methylenetetrahydrofolate ⇌ NADPH + 5-10-Methenyltetrahydrofolate | cytosol | 1.5.1.5 | k141_13793_2_733 | -
rxn01211_c0: 5,10-Methenyltetrahydrofolate 5-hydrolase(decyclizing) | H2O + 5-10-Methenyltetrahydrofolate ⇌ H+ + 10-Formyltetrahydrofolate | cytosol | 3.5.4.9 | k141_13793_2_733 | -

Genes: k141_3109_6_1052, k141_13793_2_733